Pathway: Fatty acid metabolism - Larimichthys crocea (large yellow croaker) (part 1 of 2)
KEGG pathway lco01212
Organism: Larimichthys crocea (large yellow croaker) (Eukaryotes > Animals > Fishes > other Teleostei)
Genes are placed on KEGG's reference pathway by orthology. The organism may not use every step.
Class: Pathway map

## Fatty acid biosynthesis, elongation (module M00083, complete in this genome)
(1) Acetyl-[acyl-carrier protein] + Malonyl-[acyl-carrier protein] => Acetoacetyl-[acp]. Acetyl-[acyl-carrier protein] + Malonyl-[acyl-carrier protein] <=> Acetoacetyl-[acp] + CO2 + Acyl-carrier protein (R04355, EC 2.3.1.179, 2.3.1.85). Catalysed by fatty acid synthase, animal type: fasn (104927028); 3-oxoacyl-[acyl-carrier-protein] synthase II: oxsm (104935333).
(2) Acetoacetyl-[acp] => (3R)-3-Hydroxybutanoyl-[acyl-carrier protein]. (3R)-3-Hydroxybutanoyl-[acyl-carrier protein] + NADP+ <=> Acetoacetyl-[acp] + NADPH + H+ (R04533, EC 2.3.1.85, 1.1.1.-). Catalysed by fatty acid synthase, animal type: fasn; carbonyl reductase 4 / 3-oxoacyl-[acyl-carrier protein] reductase beta subunit: cbr4 (104919073).
(3) (3R)-3-Hydroxybutanoyl-[acyl-carrier protein] => But-2-enoyl-[acyl-carrier protein]. (3R)-3-Hydroxybutanoyl-[acyl-carrier protein] <=> But-2-enoyl-[acyl-carrier protein] + H2O (R04428, EC 2.3.1.85, 4.2.1.-). Catalysed by fatty acid synthase, animal type: fasn; 3-hydroxyacyl-thioester dehydratase, animal type: rpp14 (104940354).
(4) But-2-enoyl-[acyl-carrier protein] => Butyryl-[acp]. Butyryl-[acp] + NADP+ <=> But-2-enoyl-[acyl-carrier protein] + NADPH + H+ (R04430, EC 2.3.1.85, 1.3.1.-). Catalysed by fatty acid synthase, animal type: fasn; mitochondrial enoyl-[acyl-carrier protein] reductase / trans-2-enoyl-CoA reductase: mecr (104919565).
(5) Butyryl-[acp] + Malonyl-[acyl-carrier protein] => 3-Oxohexanoyl-[acp]. Butyryl-[acp] + Malonyl-[acyl-carrier protein] <=> 3-Oxohexanoyl-[acp] + CO2 + Acyl-carrier protein (R04952, EC 2.3.1.179, 2.3.1.85). Catalysed by fatty acid synthase, animal type: fasn; 3-oxoacyl-[acyl-carrier-protein] synthase II: oxsm.
(6) 3-Oxohexanoyl-[acp] => (3R)-3-Hydroxyhexanoyl-[acyl-carrier protein]. (3R)-3-Hydroxyhexanoyl-[acyl-carrier protein] + NADP+ <=> 3-Oxohexanoyl-[acp] + NADPH + H+ (R04953, EC 2.3.1.85, 1.1.1.-). Catalysed by fatty acid synthase, animal type: fasn; carbonyl reductase 4 / 3-oxoacyl-[acyl-carrier protein] reductase beta subunit: cbr4.
(7) (3R)-3-Hydroxyhexanoyl-[acyl-carrier protein] => trans-Hex-2-enoyl-[acp]. (3R)-3-Hydroxyhexanoyl-[acyl-carrier protein] <=> trans-Hex-2-enoyl-[acp] + H2O (R04954, EC 2.3.1.85, 4.2.1.-). Catalysed by fatty acid synthase, animal type: fasn; 3-hydroxyacyl-thioester dehydratase, animal type: rpp14.
(8) trans-Hex-2-enoyl-[acp] => Hexanoyl-[acp]. Hexanoyl-[acp] + NADP+ <=> trans-Hex-2-enoyl-[acp] + NADPH + H+ (R04956, EC 2.3.1.85, 1.3.1.-). Catalysed by fatty acid synthase, animal type: fasn; mitochondrial enoyl-[acyl-carrier protein] reductase / trans-2-enoyl-CoA reductase: mecr.
(9) Hexanoyl-[acp] + Malonyl-[acyl-carrier protein] => 3-Oxooctanoyl-[acp]. Hexanoyl-[acp] + Malonyl-[acyl-carrier protein] <=> 3-Oxooctanoyl-[acp] + CO2 + Acyl-carrier protein (R04957, EC 2.3.1.179, 2.3.1.85). Catalysed by fatty acid synthase, animal type: fasn; 3-oxoacyl-[acyl-carrier-protein] synthase II: oxsm.
(10) 3-Oxooctanoyl-[acp] => (3R)-3-Hydroxyoctanoyl-[acyl-carrier protein]. (3R)-3-Hydroxyoctanoyl-[acyl-carrier protein] + NADP+ <=> 3-Oxooctanoyl-[acp] + NADPH + H+ (R04536, EC 2.3.1.85, 1.1.1.-). Catalysed by fatty acid synthase, animal type: fasn; carbonyl reductase 4 / 3-oxoacyl-[acyl-carrier protein] reductase beta subunit: cbr4.
(11) (3R)-3-Hydroxyoctanoyl-[acyl-carrier protein] => trans-Oct-2-enoyl-[acp]. (3R)-3-Hydroxyoctanoyl-[acyl-carrier protein] <=> trans-Oct-2-enoyl-[acp] + H2O (R04537, EC 2.3.1.85, 4.2.1.-). Catalysed by fatty acid synthase, animal type: fasn; 3-hydroxyacyl-thioester dehydratase, animal type: rpp14.
(12) trans-Oct-2-enoyl-[acp] => Octanoyl-[acp]. Octanoyl-[acp] + NADP+ <=> trans-Oct-2-enoyl-[acp] + NADPH + H+ (R04959, EC 2.3.1.85, 1.3.1.-). Catalysed by fatty acid synthase, animal type: fasn; mitochondrial enoyl-[acyl-carrier protein] reductase / trans-2-enoyl-CoA reductase: mecr.
(13) Octanoyl-[acp] + Malonyl-[acyl-carrier protein] => 3-Oxodecanoyl-[acp]. Octanoyl-[acp] + Malonyl-[acyl-carrier protein] <=> 3-Oxodecanoyl-[acp] + CO2 + Acyl-carrier protein (R04960, EC 2.3.1.179, 2.3.1.85). Catalysed by fatty acid synthase, animal type: fasn; 3-oxoacyl-[acyl-carrier-protein] synthase II: oxsm.
(14) 3-Oxodecanoyl-[acp] => (3R)-3-Hydroxydecanoyl-[acyl-carrier protein]. (3R)-3-Hydroxydecanoyl-[acyl-carrier protein] + NADP+ <=> 3-Oxodecanoyl-[acp] + NADPH (R04534, EC 2.3.1.85, 1.1.1.-). Catalysed by fatty acid synthase, animal type: fasn; carbonyl reductase 4 / 3-oxoacyl-[acyl-carrier protein] reductase beta subunit: cbr4.
(15) (3R)-3-Hydroxydecanoyl-[acyl-carrier protein] => trans-Dec-2-enoyl-[acp]. (3R)-3-Hydroxydecanoyl-[acyl-carrier protein] <=> trans-Dec-2-enoyl-[acp] + H2O (R04535, EC 2.3.1.85, 4.2.1.-). Catalysed by fatty acid synthase, animal type: fasn; 3-hydroxyacyl-thioester dehydratase, animal type: rpp14.
(16) trans-Dec-2-enoyl-[acp] => Decanoyl-[acp]. Decanoyl-[acp] + NADP+ <=> trans-Dec-2-enoyl-[acp] + NADPH + H+ (R04962, EC 2.3.1.85, 1.3.1.-). Catalysed by fatty acid synthase, animal type: fasn; mitochondrial enoyl-[acyl-carrier protein] reductase / trans-2-enoyl-CoA reductase: mecr.
(17) Decanoyl-[acp] + Malonyl-[acyl-carrier protein] => 3-Oxododecanoyl-[acp]. Decanoyl-[acp] + Malonyl-[acyl-carrier protein] <=> 3-Oxododecanoyl-[acp] + CO2 + Acyl-carrier protein (R04963, EC 2.3.1.179, 2.3.1.85). Catalysed by fatty acid synthase, animal type: fasn; 3-oxoacyl-[acyl-carrier-protein] synthase II: oxsm.
(18) 3-Oxododecanoyl-[acp] => (3R)-3-Hydroxydodecanoyl-[acyl-carrier protein]. (3R)-3-Hydroxydodecanoyl-[acyl-carrier protein] + NADP+ <=> 3-Oxododecanoyl-[acp] + NADPH + H+ (R04964, EC 2.3.1.85, 1.1.1.-). Catalysed by fatty acid synthase, animal type: fasn; carbonyl reductase 4 / 3-oxoacyl-[acyl-carrier protein] reductase beta subunit: cbr4.
(19) (3R)-3-Hydroxydodecanoyl-[acyl-carrier protein] => trans-Dodec-2-enoyl-[acp]. (3R)-3-Hydroxydodecanoyl-[acyl-carrier protein] <=> trans-Dodec-2-enoyl-[acp] + H2O (R04965, EC 2.3.1.85, 4.2.1.-). Catalysed by fatty acid synthase, animal type: fasn; 3-hydroxyacyl-thioester dehydratase, animal type: rpp14.
(20) trans-Dodec-2-enoyl-[acp] => Dodecanoyl-[acyl-carrier protein]. Dodecanoyl-[acyl-carrier protein] + NADP+ <=> trans-Dodec-2-enoyl-[acp] + NADPH + H+ (R04725, EC 2.3.1.85, 1.3.1.-). Catalysed by fatty acid synthase, animal type: fasn; mitochondrial enoyl-[acyl-carrier protein] reductase / trans-2-enoyl-CoA reductase: mecr.
(21) Dodecanoyl-[acyl-carrier protein] + Malonyl-[acyl-carrier protein] => 3-Oxotetradecanoyl-[acp]. Dodecanoyl-[acyl-carrier protein] + Malonyl-[acyl-carrier protein] <=> 3-Oxotetradecanoyl-[acp] + CO2 + Acyl-carrier protein (R04726, EC 2.3.1.179, 2.3.1.85). Catalysed by fatty acid synthase, animal type: fasn; 3-oxoacyl-[acyl-carrier-protein] synthase II: oxsm.
(22) 3-Oxotetradecanoyl-[acp] => (3R)-3-Hydroxytetradecanoyl-[acyl-carrier protein]. (3R)-3-Hydroxytetradecanoyl-[acyl-carrier protein] + NADP+ <=> 3-Oxotetradecanoyl-[acp] + NADPH + H+ (R04566, EC 2.3.1.85, 1.1.1.-). Catalysed by fatty acid synthase, animal type: fasn; carbonyl reductase 4 / 3-oxoacyl-[acyl-carrier protein] reductase beta subunit: cbr4.
(23) (3R)-3-Hydroxytetradecanoyl-[acyl-carrier protein] => trans-Tetradec-2-enoyl-[acp]. (3R)-3-Hydroxytetradecanoyl-[acyl-carrier protein] <=> trans-Tetradec-2-enoyl-[acp] + H2O (R04568, EC 2.3.1.85, 4.2.1.-). Catalysed by fatty acid synthase, animal type: fasn; 3-hydroxyacyl-thioester dehydratase, animal type: rpp14.
(24) trans-Tetradec-2-enoyl-[acp] => Tetradecanoyl-[acp]. Tetradecanoyl-[acp] + NADP+ <=> trans-Tetradec-2-enoyl-[acp] + NADPH + H+ (R04967, EC 2.3.1.85, 1.3.1.-). Catalysed by fatty acid synthase, animal type: fasn; mitochondrial enoyl-[acyl-carrier protein] reductase / trans-2-enoyl-CoA reductase: mecr.
(25) Tetradecanoyl-[acp] + Malonyl-[acyl-carrier protein] => 3-Oxohexadecanoyl-[acp]. Tetradecanoyl-[acp] + Malonyl-[acyl-carrier protein] <=> 3-Oxohexadecanoyl-[acp] + CO2 + Acyl-carrier protein (R04968, EC 2.3.1.179, 2.3.1.85). Catalysed by fatty acid synthase, animal type: fasn; 3-oxoacyl-[acyl-carrier-protein] synthase II: oxsm.
(26) 3-Oxohexadecanoyl-[acp] => (3R)-3-Hydroxypalmitoyl-[acyl-carrier protein]. (3R)-3-Hydroxypalmitoyl-[acyl-carrier protein] + NADP+ <=> 3-Oxohexadecanoyl-[acp] + NADPH + H+ (R04543, EC 2.3.1.85, 1.1.1.-). Catalysed by fatty acid synthase, animal type: fasn; carbonyl reductase 4 / 3-oxoacyl-[acyl-carrier protein] reductase beta subunit: cbr4.
(27) (3R)-3-Hydroxypalmitoyl-[acyl-carrier protein] => trans-Hexadec-2-enoyl-[acp]. (3R)-3-Hydroxypalmitoyl-[acyl-carrier protein] <=> trans-Hexadec-2-enoyl-[acp] + H2O (R04544, EC 2.3.1.85, 4.2.1.-). Catalysed by fatty acid synthase, animal type: fasn; 3-hydroxyacyl-thioester dehydratase, animal type: rpp14.
(28) trans-Hexadec-2-enoyl-[acp] => Hexadecanoyl-[acp]. Hexadecanoyl-[acp] + NADP+ <=> trans-Hexadec-2-enoyl-[acp] + NADPH + H+ (R04970, EC 2.3.1.85, 1.3.1.-). Catalysed by fatty acid synthase, animal type: fasn; mitochondrial enoyl-[acyl-carrier protein] reductase / trans-2-enoyl-CoA reductase: mecr.

## beta-Oxidation (module M00087, complete in this genome)
(1) Palmitoyl-CoA => trans-Hexadec-2-enoyl-CoA. Palmitoyl-CoA + FAD <=> trans-Hexadec-2-enoyl-CoA + FADH2 (R01279, EC 1.3.3.6, 1.3.8.7, 1.3.8.8, 1.3.8.9). Catalysed by acyl-CoA oxidase: acox1 (104932977), acox3 (104939398); acyl-CoA dehydrogenase: acadm (104926191); long-chain-acyl-CoA dehydrogenase: acadl (104929358); very long chain acyl-CoA dehydrogenase: acadvl (104937817).
(2) trans-Hexadec-2-enoyl-CoA <=> (S)-3-Hydroxyhexadecanoyl-CoA. (S)-3-Hydroxyhexadecanoyl-CoA <=> trans-Hexadec-2-enoyl-CoA + H2O (R04738, EC 4.2.1.17). Catalysed by enoyl-CoA hydratase: echs1 (104924259); enoyl-CoA hydratase / 3-hydroxyacyl-CoA dehydrogenase / 3,2-trans-enoyl-CoA isomerase: ehhadh (104919050); enoyl-CoA hydratase / long-chain 3-hydroxyacyl-CoA dehydrogenase: hadhab (104929997).
(3) (S)-3-Hydroxyhexadecanoyl-CoA <=> 3-Oxopalmitoyl-CoA. (S)-3-Hydroxyhexadecanoyl-CoA + NAD+ <=> 3-Oxopalmitoyl-CoA + NADH + H+ (R04737, EC 1.1.1.211, 1.1.1.35). Catalysed by 3-hydroxyacyl-CoA dehydrogenase: hadh (104927263); enoyl-CoA hydratase / 3-hydroxyacyl-CoA dehydrogenase / 3,2-trans-enoyl-CoA isomerase: ehhadh; enoyl-CoA hydratase / long-chain 3-hydroxyacyl-CoA dehydrogenase: hadhab.
(4) 3-Oxopalmitoyl-CoA <=> Tetradecanoyl-CoA + Acetyl-CoA. Tetradecanoyl-CoA + Acetyl-CoA <=> CoA + 3-Oxopalmitoyl-CoA (R03991, EC 2.3.1.16). Catalysed by acetyl-CoA acyltransferase 2: acaa2 (104921655); acetyl-CoA acyltransferase: hadhb (104925674); acetyl-CoA acyltransferase 1: acaa1 (104927325).
(5) Tetradecanoyl-CoA => trans-Tetradec-2-enoyl-CoA. Tetradecanoyl-CoA + FAD <=> trans-Tetradec-2-enoyl-CoA + FADH2 (R03990, EC 1.3.3.6, 1.3.8.7, 1.3.8.8, 1.3.8.9). Catalysed by acyl-CoA oxidase: acox1, acox3; acyl-CoA dehydrogenase: acadm; long-chain-acyl-CoA dehydrogenase: acadl; very long chain acyl-CoA dehydrogenase: acadvl.
(6) trans-Tetradec-2-enoyl-CoA <=> (S)-3-Hydroxytetradecanoyl-CoA. (S)-3-Hydroxytetradecanoyl-CoA <=> trans-Tetradec-2-enoyl-CoA + H2O (R04740, EC 4.2.1.17). Catalysed by enoyl-CoA hydratase: echs1; enoyl-CoA hydratase / 3-hydroxyacyl-CoA dehydrogenase / 3,2-trans-enoyl-CoA isomerase: ehhadh; enoyl-CoA hydratase / long-chain 3-hydroxyacyl-CoA dehydrogenase: hadhab.
(7) (S)-3-Hydroxytetradecanoyl-CoA <=> 3-Oxotetradecanoyl-CoA. (S)-3-Hydroxytetradecanoyl-CoA + NAD+ <=> 3-Oxotetradecanoyl-CoA + NADH (R04739, EC 1.1.1.211, 1.1.1.35). Catalysed by 3-hydroxyacyl-CoA dehydrogenase: hadh; enoyl-CoA hydratase / 3-hydroxyacyl-CoA dehydrogenase / 3,2-trans-enoyl-CoA isomerase: ehhadh; enoyl-CoA hydratase / long-chain 3-hydroxyacyl-CoA dehydrogenase: hadhab.
(8) 3-Oxotetradecanoyl-CoA <=> Lauroyl-CoA + Acetyl-CoA. Lauroyl-CoA + Acetyl-CoA <=> CoA + 3-Oxotetradecanoyl-CoA (R03858, EC 2.3.1.16). Catalysed by acetyl-CoA acyltransferase 2: acaa2; acetyl-CoA acyltransferase: hadhb; acetyl-CoA acyltransferase 1: acaa1.
(9) Lauroyl-CoA => 2-trans-Dodecenoyl-CoA. Lauroyl-CoA + FAD <=> 2-trans-Dodecenoyl-CoA + FADH2 (R03857, EC 1.3.3.6, 1.3.8.7, 1.3.8.8). Catalysed by acyl-CoA oxidase: acox1, acox3; acyl-CoA dehydrogenase: acadm; long-chain-acyl-CoA dehydrogenase: acadl.
(10) 2-trans-Dodecenoyl-CoA <=> (S)-3-Hydroxydodecanoyl-CoA. (S)-3-Hydroxydodecanoyl-CoA <=> 2-trans-Dodecenoyl-CoA + H2O (R04170, EC 4.2.1.17). Catalysed by enoyl-CoA hydratase: echs1; enoyl-CoA hydratase / 3-hydroxyacyl-CoA dehydrogenase / 3,2-trans-enoyl-CoA isomerase: ehhadh; enoyl-CoA hydratase / long-chain 3-hydroxyacyl-CoA dehydrogenase: hadhab.
(11) (S)-3-Hydroxydodecanoyl-CoA <=> 3-Oxododecanoyl-CoA. (S)-3-Hydroxydodecanoyl-CoA + NAD+ <=> 3-Oxododecanoyl-CoA + NADH + H+ (R04741, EC 1.1.1.211, 1.1.1.35). Catalysed by 3-hydroxyacyl-CoA dehydrogenase: hadh; enoyl-CoA hydratase / 3-hydroxyacyl-CoA dehydrogenase / 3,2-trans-enoyl-CoA isomerase: ehhadh; enoyl-CoA hydratase / long-chain 3-hydroxyacyl-CoA dehydrogenase: hadhab.
(12) 3-Oxododecanoyl-CoA <=> Decanoyl-CoA + Acetyl-CoA. Decanoyl-CoA + Acetyl-CoA <=> CoA + 3-Oxododecanoyl-CoA (R04742, EC 2.3.1.16). Catalysed by acetyl-CoA acyltransferase 2: acaa2; acetyl-CoA acyltransferase: hadhb; acetyl-CoA acyltransferase 1: acaa1.
(13) Decanoyl-CoA => trans-Dec-2-enoyl-CoA. Decanoyl-CoA + FAD <=> trans-Dec-2-enoyl-CoA + FADH2 (R04754, EC 1.3.3.6, 1.3.8.7, 1.3.8.8). Catalysed by acyl-CoA oxidase: acox1, acox3; acyl-CoA dehydrogenase: acadm; long-chain-acyl-CoA dehydrogenase: acadl.
(14) trans-Dec-2-enoyl-CoA <=> (S)-Hydroxydecanoyl-CoA. (S)-Hydroxydecanoyl-CoA <=> trans-Dec-2-enoyl-CoA + H2O (R04744, EC 4.2.1.17). Catalysed by enoyl-CoA hydratase: echs1; enoyl-CoA hydratase / 3-hydroxyacyl-CoA dehydrogenase / 3,2-trans-enoyl-CoA isomerase: ehhadh; enoyl-CoA hydratase / long-chain 3-hydroxyacyl-CoA dehydrogenase: hadhab.
(15) (S)-Hydroxydecanoyl-CoA <=> 3-Oxodecanoyl-CoA. (S)-Hydroxydecanoyl-CoA + NAD+ <=> 3-Oxodecanoyl-CoA + NADH + H+ (R04743, EC 1.1.1.211, 1.1.1.35). Catalysed by 3-hydroxyacyl-CoA dehydrogenase: hadh; enoyl-CoA hydratase / 3-hydroxyacyl-CoA dehydrogenase / 3,2-trans-enoyl-CoA isomerase: ehhadh; enoyl-CoA hydratase / long-chain 3-hydroxyacyl-CoA dehydrogenase: hadhab.
(16) 3-Oxodecanoyl-CoA <=> Octanoyl-CoA + Acetyl-CoA. Octanoyl-CoA + Acetyl-CoA <=> CoA + 3-Oxodecanoyl-CoA (R03778, EC 2.3.1.16). Catalysed by acetyl-CoA acyltransferase 2: acaa2; acetyl-CoA acyltransferase: hadhb; acetyl-CoA acyltransferase 1: acaa1.
(17) Octanoyl-CoA => trans-Oct-2-enoyl-CoA. Octanoyl-CoA + FAD <=> trans-Oct-2-enoyl-CoA + FADH2 (R03777, EC 1.3.3.6, 1.3.8.7, 1.3.8.8). Catalysed by acyl-CoA oxidase: acox1, acox3; acyl-CoA dehydrogenase: acadm; long-chain-acyl-CoA dehydrogenase: acadl.
(18) trans-Oct-2-enoyl-CoA <=> (S)-3-Hydroxyoctanoyl-CoA. (S)-3-Hydroxyoctanoyl-CoA <=> trans-Oct-2-enoyl-CoA + H2O (R04746, EC 4.2.1.17). Catalysed by enoyl-CoA hydratase: echs1; enoyl-CoA hydratase / 3-hydroxyacyl-CoA dehydrogenase / 3,2-trans-enoyl-CoA isomerase: ehhadh; enoyl-CoA hydratase / long-chain 3-hydroxyacyl-CoA dehydrogenase: hadhab.
(19) (S)-3-Hydroxyoctanoyl-CoA <=> 3-Oxooctanoyl-CoA. (S)-3-Hydroxyoctanoyl-CoA + NAD+ <=> 3-Oxooctanoyl-CoA + NADH + H+ (R04745, EC 1.1.1.211, 1.1.1.35). Catalysed by 3-hydroxyacyl-CoA dehydrogenase: hadh; enoyl-CoA hydratase / 3-hydroxyacyl-CoA dehydrogenase / 3,2-trans-enoyl-CoA isomerase: ehhadh; enoyl-CoA hydratase / long-chain 3-hydroxyacyl-CoA dehydrogenase: hadhab.
(20) 3-Oxooctanoyl-CoA <=> Hexanoyl-CoA + Acetyl-CoA. Hexanoyl-CoA + Acetyl-CoA <=> CoA + 3-Oxooctanoyl-CoA (R04747, EC 2.3.1.16). Catalysed by acetyl-CoA acyltransferase 2: acaa2; acetyl-CoA acyltransferase: hadhb; acetyl-CoA acyltransferase 1: acaa1.
(21) Hexanoyl-CoA => trans-Hex-2-enoyl-CoA. Hexanoyl-CoA + FAD <=> trans-Hex-2-enoyl-CoA + FADH2 (R04751, EC 1.3.3.6, 1.3.8.1, 1.3.8.5, 1.3.8.7, 1.3.8.8). Catalysed by acyl-CoA oxidase: acox1, acox3; butyryl-CoA dehydrogenase: acads (104937354); acyl-CoA dehydrogenase: acadm; long-chain-acyl-CoA dehydrogenase: acadl; short-chain 2-methylacyl-CoA dehydrogenase: acadsb (104926628).
(22) trans-Hex-2-enoyl-CoA <=> (S)-Hydroxyhexanoyl-CoA. (S)-Hydroxyhexanoyl-CoA <=> trans-Hex-2-enoyl-CoA + H2O (R04749, EC 4.2.1.17). Catalysed by enoyl-CoA hydratase: echs1; enoyl-CoA hydratase / 3-hydroxyacyl-CoA dehydrogenase / 3,2-trans-enoyl-CoA isomerase: ehhadh; enoyl-CoA hydratase / long-chain 3-hydroxyacyl-CoA dehydrogenase: hadhab.
(23) (S)-Hydroxyhexanoyl-CoA <=> 3-Oxohexanoyl-CoA. (S)-Hydroxyhexanoyl-CoA + NAD+ <=> 3-Oxohexanoyl-CoA + NADH + H+ (R04748, EC 1.1.1.211, 1.1.1.35). Catalysed by 3-hydroxyacyl-CoA dehydrogenase: hadh; enoyl-CoA hydratase / 3-hydroxyacyl-CoA dehydrogenase / 3,2-trans-enoyl-CoA isomerase: ehhadh; enoyl-CoA hydratase / long-chain 3-hydroxyacyl-CoA dehydrogenase: hadhab.
